AGORA2 Bifidobacterium longum DJO10A: Drug metabolism
Organism: Bifidobacterium longum DJO10A
175 reactions and 4 genes.

reaction | equation | compartment | EC | gene rule | PMID
1HIBUP_S_GLCAASE: 1-hydroxy S-ibuprofen beta-glucuronidase | 1-hydroxy S-ibuprofen-glucuronide + H2O → 1-hydroxy S-ibuprofen + D-glucuronate + H+ | cytosol | - | 205913.11.408_56.peg | -
1HMDGLUC_GLCAASE: 1-OH-midazolam-glucuronide beta-glucuronidase | 1-OH-midazolam-glucuronide + H2O → 1-OH-midazolam + D-glucuronate | cytosol | - | 205913.11.408_56.peg | -
2HATVACIDGLUC_GLCAASE: 2-hydroxy-atorvastatin-acyl-glucuronide beta-glucuronidase | 2-hydroxy-atorvastatin-acyl-glucuronide + H2O → 2-hydroxy-atorvastatin-acid / ortho-hydroxy-atorvastatin acid + D-glucuronate + H+ | cytosol | - | 205913.11.408_56.peg | -
2HATVLACGLUC_GLCAASE: 2-hydroxy-atorvastatin-lactone-glucuronide beta-glucuronidase | 2-hydroxy-atorvastatin-lactone-glucuronide + H2O → 2-hydroxy-atorvastatin-lactone / ortho-hydroxy-atorvastatin lactone + D-glucuronate | cytosol | - | 205913.11.408_56.peg | -
2HIBUP_S_GLCAASE: 2-hydroxy-S-ibuprofen beta-glucuronidase | 2-hydroxy S-ibuprofen-glucuronide + H2O → 2-hydroxy-S-ibuprofen + D-glucuronate + H+ | cytosol | - | 205913.11.408_56.peg | -
2OH_CBZ_GLC_GLCAASE: 2-Hydroxy Carbamazepine Glucuronide beta-glucuronidase | 2-Hydroxy Carbamazepine Glucuronide + H2O → 2-Hydroxycarbamazepine + D-glucuronate | cytosol | - | 205913.11.408_56.peg | -
2OH_MTZ_GLC_GLCAASE: 2-Hydroxymetronidazole Glucuronide beta-glucuronidase | 2-Hydroxymetronidazole Glucuronide + H2O → 2-Hydroxymetronidazole + D-glucuronate | cytosol | - | 205913.11.408_56.peg | -
3HIBUP_S_GLCAASE: 3-hydroxy S-ibuprofen beta-glucuronidase | 3-hydroxy S-ibuprofen-glucuronide + H2O → 3-hydroxy S-ibuprofen + D-glucuronate + H+ | cytosol | - | 205913.11.408_56.peg | -
3OH_CBZ_GLC_GLCAASE: 3-Hydroxy Carbamazepine Glucuronide beta-glucuronidase | 3-Hydroxy Carbamazepine Glucuronide + H2O → 3-Hydroxycarbamazepine + D-glucuronate | cytosol | - | 205913.11.408_56.peg | -
3OH_DLOR_GLC_GLCAASE: 3-Hydroxydesloratadine Glucuronide beta-glucuronidase | 3-Hydroxydesloratadine Glucuronide + H2O → 3-Hydroxydesloratadine + D-glucuronate | cytosol | - | 205913.11.408_56.peg | -
3OH_MDEA_GLC_GLCAASE: 3-Hydroxy N-Desethylamiodarone Glucuronide (3-Hydroxy_MDEA_Glc) (M15) beta-glucuronidase | 3-Hydroxy N-Desethylamiodarone Glucuronide (3-Hydroxy_MDEA_Glc) (M15) + H2O → 3-Hydroxy N-Desethylamiodarone (3-Hydroxy_MDEA) (M8) + D-glucuronate | cytosol | - | 205913.11.408_56.peg | -
3OH_MXN_GLC_GLCAASE: 3-Hydroxymorphinan O-Glucuronide beta-glucuronidase | 3-Hydroxymorphinan O-Glucuronide + H2O → 3-Hydroxymorphinan + D-glucuronate | cytosol | - | 205913.11.408_56.peg | -
4DH_TPNO_1GLC_GLCAASE: 4-Dehydroxytempol 1-O-Glucuronide beta-glucuronidase | 4-Dehydroxytempol 1-O-Glucuronide + H2O → 4-Dehydroxytempol + D-glucuronate + H+ | cytosol | - | 205913.11.408_56.peg | -
4HMDGLUC_GLCAASE: 4-OH-midazolam-glucuronide beta-glucuronidase | 4-OH-midazolam-glucuronide + H2O → 4-OH-midazolam + D-glucuronate | cytosol | - | 205913.11.408_56.peg | -
4OH_DCF_GLC_GLCAASE: 4-Hydroxydiclofenac Glucuronide beta-glucuronidase | 4-Hydroxydiclofenac Glucuronide + H2O → 4-Hydroxydiclofenac + D-glucuronate + H+ | cytosol | - | 205913.11.408_56.peg | -
4OH_KP_GLC_GLCAASE: 4-Hydroxybenzyl Ketoprofen Glucuronide beta-glucuronidase | 4-Hydroxybenzyl Ketoprofen Glucuronide + H2O → 4-Hydroxybenzyl Ketoprofen + D-glucuronate + H+ | cytosol | - | 205913.11.408_56.peg | -
4OH_LEVOLE_GLC_GLCAASE: 4-Hydroxy Levamisole Glucuronide beta-glucuronidase | 4-Hydroxy Levamisole Glucuronide + H2O → 4-Hydroxy Levamisole (M1) + D-glucuronate | cytosol | - | 205913.11.408_56.peg | -
4OH_METH_GLC_GLCAASE: 4-Hydroxymethamphetamine Glucuronide beta-glucuronidase | 4-Hydroxymethamphetamine Glucuronide + H2O → 4-Hydroxymethamphetamine + D-glucuronate + H+ | cytosol | - | 205913.11.408_56.peg | -
4OH_PROPL_GLC_GLCAASE: 4-Hydroxypropranolol Glucuronide beta-glucuronidase | 4-Hydroxypropranolol Glucuronide + H2O → 4-Hydroxypropanolol + D-glucuronate | cytosol | - | 205913.11.408_56.peg | -
4OH_TRZ_GLC_GLCAASE: 4-Hydroxy Triazolam Glucuronide beta-glucuronidase | 4-Hydroxy Triazolam Glucuronide + H2O → 4-Hydroxytriazolam + D-glucuronate | cytosol | - | 205913.11.408_56.peg | -
4OH_VCZ_GLC_GLCAASE: 4-Hydroxyvoriconazole Glucuronide beta-glucuronidase | 4-Hydroxyvoriconazole Glucuronide + H2O → 4-Hydroxyvoriconazole + D-glucuronate + H+ | cytosol | - | 205913.11.408_56.peg | -
5OHFVSGLU_GLCAASE: 5-hydroxy-fluvastatin-glucuronide beta-glucuronidase | 5-hydroxy-fluvastatin-glucuronide + H2O → 5-hydroxy-fluvastatin + D-glucuronate | cytosol | - | 205913.11.408_56.peg | -
5OH_SULFP_GLC_GLCAASE: 5-Hydroxy-Sulfapyridine-O-Glucuronide beta-glucuronidase | 5-Hydroxy-Sulfapyridine-O-Glucuronide + H2O → 5-Hydroxy-Sulfapyridine + D-glucuronate + H+ | cytosol | - | 205913.11.408_56.peg | -
6BHGLZGLC_GLCAASE: 6-beta-OH-gliclazide-glucuronide beta-glucuronidase | 6-beta-OH-gliclazide-glucuronide + H2O → 6-beta-OH-gliclazide + D-glucuronate | cytosol | - | 205913.11.408_56.peg | -
6OHFVSGLU_GLCAASE: 6-hydroxy-fluvastatin-glucuronide beta-glucuronidase | 6-hydroxy-fluvastatin-glucuronide + H2O → 6-hydroxy-fluvastatin + D-glucuronate | cytosol | - | 205913.11.408_56.peg | -
7BHGLZ_GLCAASE: 7-beta-OH-gliclazide beta-glucuronidase | 7-beta-OH-gliclazide-glucuronide + H2O → 7-beta-OH-gliclazide + D-glucuronate | cytosol | - | 205913.11.408_56.peg | -
7OH_EFV_GLC_GLCAASE: 7-hydroxy-Efavirenz Glucuronide beta-glucuronidase | 7-hydroxy-Efavirenz Glucuronide + H2O → 7-hydroxy-Efavirenz + D-glucuronate + H+ | cytosol | - | 205913.11.408_56.peg | -
814DIOH_EFV_GLC_GLCAASE: 8 14-Dihydroxyefavirenz Glucuronide beta-glucuronidase | 8,14-Dihydroxyefavirenz Glucuronide + H2O → 8,14-Dihydroxyefavirenz + D-glucuronate + H+ | cytosol | - | 205913.11.408_56.peg | -
8OH_EFV_GLC_GLCAASE: 8-hydroxy-Efavirenz Glucuronide beta-glucuronidase | 8-hydroxy-Efavirenz Glucuronide + H2O → 8-hydroxy-Efavirenz + D-glucuronate + H+ | cytosol | - | 205913.11.408_56.peg | -
ACMPGLU_GLCAASE: Acetaminophen glucuronide beta-glucuronidase | Acetaminophen glucuronide + H2O → acetaminophen/ paracetamol + D-glucuronate | cytosol | - | 205913.11.408_56.peg | -
ACMP_GLC_GLCAASE: Acetaminophen Glucuronide beta-glucuronidase | Acetaminophen Glucuronide + H2O → acetaminophen/ paracetamol + D-glucuronate | cytosol | - | 205913.11.408_56.peg | -
AC_AMN_B_GLY_GLC_GLCAASE: Acetyl 4-Aminobenzoylglycine Glucuronide beta-glucuronidase | Acetyl 4-Aminobenzoylglycine Glucuronide + H2O → Acetyl 4-Aminobenzoylglycine + D-glucuronate | cytosol | - | 205913.11.408_56.peg | -
ALPZ_4OH_GLC_GLCAASE: 4-Hydroxyalprazolam Glucuronide beta-glucuronidase | 4-Hydroxyalprazolam Glucuronide + H2O → 4-Hydroxyalprazolam + D-glucuronate | cytosol | - | 205913.11.408_56.peg | -
ALPZ_AOH_GLC_GLCAASE: Alpha-Hydroxyalprazolam Glucuronide beta-glucuronidase | Alpha-Hydroxyalprazolam Glucuronide + H2O → Alpha-Hydroxyalprazolam + D-glucuronate | cytosol | - | 205913.11.408_56.peg | -
AM14_GLC_GLCAASE: Desmethylalfentanil Glucuronide (AM14 Glucuronide) beta-glucuronidase | Desmethylalfentanil Glucuronide (AM14 Glucuronide) + H2O → Desmethylalfentanil (AM14) + D-glucuronate + H+ | cytosol | - | 205913.11.408_56.peg | -
AM1CGLC_GLCAASE: AM1c-glucuronide (cyclosporine) beta-glucuronidase | AM1c-glucuronide (cyclosporine) + H2O → AM1c (cyclosporine) + D-glucuronate | cytosol | - | 205913.11.408_56.peg | -
AM5_GLC_GLCAASE: N-(4-Hydroxyphenyl)Propanamide Glucuronide (AM5 Glucuronide) beta-glucuronidase | N-(4-Hydroxyphenyl)Propanamide Glucuronide (AM5 Glucuronide) + H2O → N-(4-Hydroxyphenyl)Propanamide (AM5) + D-glucuronate + H+ | cytosol | - | 205913.11.408_56.peg | -
AM6_GLC_GLCAASE: Desmethylnoralfentanil Glucuronide (AM6 Glucuronide) beta-glucuronidase | Desmethylnoralfentanil Glucuronide (AM6 Glucuronide) + H2O → Desmethylnoralfentanil (AM6) + D-glucuronate + H+ | cytosol | - | 205913.11.408_56.peg | -
AMIO_C_GLC_GLCAASE: Carboxylamiodarone Glucuronide (M19) beta-glucuronidase | Carboxylamiodarone Glucuronide (M19) + H2O → Carboxylamiodarone (M12) + D-glucuronate + H+ | cytosol | - | 205913.11.408_56.peg | -
AMIO_GLC_GLCAASE: Amiodarone Glucuronide (M16) beta-glucuronidase | Amiodarone Glucuronide (M16) + H2O → Amiodarone + D-glucuronate + H+ | cytosol | - | 205913.11.408_56.peg | -
AMNTD_M6_GLC_GLCAASE: Amantadine M6 Glucuronide beta-glucuronidase | Amantadine M6 Glucuronide + H2O → Oxidation Product Of M3 M6 + D-glucuronate | cytosol | - | 205913.11.408_56.peg | -
AMN_B_GLY_GLC_GLCAASE: 4-Aminobenzoylglycine Glucuronide beta-glucuronidase | 4-Aminobenzoylglycine Glucuronide + H2O → 4-Aminobenzoylglycine + D-glucuronate | cytosol | - | 205913.11.408_56.peg | -
ATVACYLGLUC_GLCAASE: atorvastatin-acyl-glucuronide / G2 beta-glucuronidase | atorvastatin-acyl-glucuronide / G2 → atorvastatin-lactone + D-glucuronate | cytosol | - | 205913.11.408_56.peg | -
ATVETHGLUC_GLCAASE: atorvastatin-ether-glucuronide -G1 beta-glucuronidase | atorvastatin-ether-glucuronide -G1 + 2 H2O → atorvastatin-acid + 2 D-glucuronate | cytosol | - | 205913.11.408_56.peg | -
ATVLACGLUC_GLCAASE: atorvastatin-lactone-ether-glucuronide / G3 beta-glucuronidase | atorvastatin-lactone-ether-glucuronide / G3 + H2O → atorvastatin-lactone + D-glucuronate | cytosol | - | 205913.11.408_56.peg | -
BHPM_GLC_GLCAASE: Bis-(P-Hydroxy-Phenyl)-Pyridyl-2-Methane Glucuronide beta-glucuronidase | Bis-(P-Hydroxy-Phenyl)-Pyridyl-2-Methane Glucuronide + H2O → (Bis-(P-Hydroxyphenyl)-Pyridyl-2-Methane + D-glucuronate + H+ | cytosol | - | 205913.11.408_56.peg | -
BILR_M10_GLCAASE: BILR M10 beta-glucuronidase | BILR M10 + H2O → BILR 355 + D-glucuronate + H+ | cytosol | - | 205913.11.408_56.peg | -
BILR_M12_GLCAASE: BILR M12 beta-glucuronidase | BILR M12 + H2O → BILR M7 + D-glucuronate + H+ | cytosol | - | 205913.11.408_56.peg | -
BILR_M15_GLCAASE: BILR M15 beta-glucuronidase | BILR M15 + H2O → BILR M14 + D-glucuronate + H+ | cytosol | - | 205913.11.408_56.peg | -
BILR_M16_GLCAASE: BILR M16 beta-glucuronidase | BILR M16 + H2O → BILR 355 + D-glucuronate + H+ | cytosol | - | 205913.11.408_56.peg | -
BSN_GLC_GLCAASE: Bosentan Glucuronide beta-glucuronidase | Bosentan Glucuronide + H2O → Bosentan + D-glucuronate + H+ | cytosol | - | 205913.11.408_56.peg | -
BZ_GLC_GLCAASE: Benzoic Acid Glucuronide beta-glucuronidase | Benzoic Acid Glucuronide + H2O → benzoate + D-glucuronate + H+ | cytosol | - | 205913.11.408_56.peg | -
CARIBUP_S_GLCAASE: S-carboxy ibuprofen beta-glucuronidase | S-carboxy ibuprofen glucuronide + H2O → S-carboxy ibuprofen + D-glucuronate + H+ | cytosol | - | 205913.11.408_56.peg | -
CBZ_GLC_GLCAASE: Carbamazepine Glucuronide beta-glucuronidase | Carbamazepine Glucuronide + H2O → Carbamazepine + D-glucuronate | cytosol | - | 205913.11.408_56.peg | -
CD6168_GLC_GLCAASE: CD6168 Glucuronide beta-glucuronidase | CD6168 Glucuronide + H2O → CD6168 + D-glucuronate + 2 H+ | cytosol | - | 205913.11.408_56.peg | -
CHLPHNCL_GLC_GLCAASE: Chloramphenicol 3-Glucuronide beta-glucuronidase | Chloramphenicol 3-Glucuronide + H2O → Chloramphenicol + D-glucuronate | cytosol | - | 205913.11.408_56.peg | -
CAP_NR: Chloramphenicol Microbiota nitroreduction | Chloramphenicol + H+ + NADPH ⇌ H2O + NADP+ + Nitrosochloramphenicol | cytosol | - | 205913.11.1266.peg | -
CLCXB_C_GLC_GLCAASE: Carboxycelecoxib Glucuronide beta-glucuronidase | Carboxycelecoxib Glucuronide + H2O → Carboxycelecoxib + D-glucuronate + H+ | cytosol | - | 205913.11.408_56.peg | -
CLCXB_GLC_GLCAASE: Celecoxib Glucuronide beta-glucuronidase | Celecoxib Glucuronide + H2O → Celecoxib + D-glucuronate | cytosol | - | 205913.11.408_56.peg | -
CLOBI_GLC_GLCAASE: Clopidogrel Acyl-Beta-D-Glucuronide beta-glucuronidase | Clopidogrel Acyl-Beta-D-Glucuronide + H2O → Clopidogrel Carboxylic Acid + D-glucuronate | cytosol | - | 205913.11.408_56.peg | -
CVM1GLUC_GLCAASE: cerivastatin-M1-glucuronide beta-glucuronidase | cerivastatin-M1-glucuronide + H2O → cerivastatin-M1 + D-glucuronate | cytosol | - | 205913.11.408_56.peg | -
CVM23GLUC_GLCAASE: cerivastatin-M23-glucuronide beta-glucuronidase | cerivastatin-M23-glucuronide + H2O → cerivastatin-M23 + D-glucuronate | cytosol | - | 205913.11.408_56.peg | -
CZP_NR: Clonazepam Microbiota nitroreduction | Clonazepam + 3 H+ + 3 NADPH ⇌ 7-Aminoclonazepam + 2 H2O + 3 NADP+ | cytosol | - | 205913.11.1266.peg | -
DAA_GLC_GLCAASE: Deaminated Amiodarone Glucuronide (M14) beta-glucuronidase | Deaminated Amiodarone Glucuronide (M14) + H2O → Deaminated Amiodarone (M5) + D-glucuronate | cytosol | - | 205913.11.408_56.peg | -
DCF_GLC_GLCAASE: Diclofenac Acyl Glucuronide beta-glucuronidase | Diclofenac Acyl Glucuronide + H2O → Diclofenac + D-glucuronate + H+ | cytosol | - | 205913.11.408_56.peg | -
DDEA_GLC_GLCAASE: Di-N-Desethylamiodarone Glucuronide Conjugate (DDEA_Glc) beta-glucuronidase | Di-N-Desethylamiodarone Glucuronide Conjugate (DDEA_Glc) + H2O → Di-N-Desethylamiodarone (DDEA) + D-glucuronate | cytosol | - | 205913.11.408_56.peg | -
DES_ASTZL_GLC_GLCAASE: Desmethylastemozole Glucuronide beta-glucuronidase | Desmethylastemozole Glucuronide + H2O → Desmethylastemizole + D-glucuronate | cytosol | - | 205913.11.408_56.peg | -
DIGOXIN_GLC_GLCAASE: Digoxin 16-Glucuronide beta-glucuronidase | Digoxin 16-Glucuronide + H2O → Digoxin + D-glucuronate + H+ | cytosol | - | 205913.11.408_56.peg | -
DLB_GLC_GLCAASE: Deleobuvir Glucuronide beta-glucuronidase | Deleobuvir Glucuronide + H2O → Deleobuvir + D-glucuronate + 2 H+ | cytosol | - | 205913.11.408_56.peg | -
DNPZ_M11_GLCAASE: Donepezil Metabolite M11 beta-glucuronidase | Donepezil Metabolite M11 + H2O → 6-O-Desmethyldonepezil + D-glucuronate | cytosol | - | 205913.11.408_56.peg | -
DNPZ_M12_GLCAASE: Donepezil Metabolite M12 beta-glucuronidase | Donepezil Metabolite M12 + H2O → 5-O-Desmethyl Donepezil + D-glucuronate | cytosol | - | 205913.11.408_56.peg | -
DNPZ_M13_GLCAASE: Donepezil Metabolite M13 beta-glucuronidase | Donepezil Metabolite M13 + H2O → Donepezil Metabolite M9 + D-glucuronate | cytosol | - | 205913.11.408_56.peg | -
DNPZ_M14_GLCAASE: Donepezil Metabolite M14 beta-glucuronidase | Donepezil Metabolite M14 + H2O → Donepezil Metabolite M9 + D-glucuronate | cytosol | - | 205913.11.408_56.peg | -
DOH_ETR_GLC_GLCAASE: Etravarine Dihydroxylated Glucuronide beta-glucuronidase | Etravarine Dihydroxylated Glucuronide + H2O → Etravarine Dihydroxylated (M4, M5, M6) + D-glucuronate + H+ | cytosol | - | 205913.11.408_56.peg | -
DOH_VCZ_GLC_GLCAASE: Dihydroxyvoriconazole Glucuronide beta-glucuronidase | Dihydroxyvoriconazole Glucuronide + H2O → Dihydroxyvoriconazole + D-glucuronate + H+ | cytosol | - | 205913.11.408_56.peg | -
DXO_GLC_GLCAASE: Dextrorphan O-Glucuronide beta-glucuronidase | Dextrorphan O-Glucuronide + H2O → Dextrorphan + D-glucuronate + H+ | cytosol | - | 205913.11.408_56.peg | -
EFV_GLC_GLCAASE: Efavirenz Glucuronide beta-glucuronidase | Efavirenz Glucuronide + H2O → Efavirenz + D-glucuronate + H+ | cytosol | - | 205913.11.408_56.peg | -
ELTR_GLC_GLCAASE: Eltrombopag Glucuronide (M2) beta-glucuronidase | Eltrombopag Glucuronide (M2) + H2O → Eltrombopag + D-glucuronate + H+ | cytosol | - | 205913.11.408_56.peg | -
ELTR_M4_GLCAASE: Eltrombopag M4 (Glucuronide Conjugate) beta-glucuronidase | Eltrombopag M4 (Glucuronide Conjugate) + H2O → D-glucuronate + H+ + Sb_Y (Intermediate Of M4) | cytosol | - | 205913.11.408_56.peg | -
ESTRADIOLGLC_GLCAASE: Estradiol-17-glucuronide beta-glucuronidase | 17beta-estradiol 3-glucosiduronic acid + H2O → Estradiol c + D-glucuronate + H+ | cytosol | - | 205913.11.408_56.peg | -
ESTRIOLGLC_GLCAASE: Estriol-16-glucuronide beta-glucuronidase | 16-Glucuronide-estriol + H2O → Estriol c + D-glucuronate + H+ | cytosol | - | 205913.11.408_56.peg | -
ESTRONEGLC_GLCAASE: Estrone-3-glucuronide beta-glucuronidase | estrone 3-glucosiduronic acid + H2O → Estrone cytosol + D-glucuronate + H+ | cytosol | - | 205913.11.408_56.peg | -
EZTMB_GLC_GLCAASE: Ezetimibe Glucuronide beta-glucuronidase | Ezetimibe Glucuronide + H2O → Ezetimibe + D-glucuronate | cytosol | - | 205913.11.408_56.peg | -
FCSND: Cytosine Deaminase (5-Fluorocytosine) | 5-Fluorocytosine + H2O + H+ → 5-Fluorouracil + Ammonium | cytosol | - | 205913.11.1584.peg | -
FVSGLUC_GLCAASE: fluvstatin-glucuronide beta-glucuronidase | fluvstatin-glucuronide + H2O → fluvastatin + D-glucuronate | cytosol | - | 205913.11.408_56.peg | -
FVSTETGLU_GLCAASE: des-isopropyl-dihydro-fluvastatin-tetranor-glucuronide beta-glucuronidase | des-isopropyl-dihydro-fluvastatin-tetranor-glucuronide + H2O → des-isopropyl-dihydro-fluvastatin-tetranor + D-glucuronate | cytosol | - | 205913.11.408_56.peg | -
GALASE_LACTLe: B-Galactosidase (Lactulose), Extracellular | H2O + Lactulose → D-Fructose + D-Galactose | extracellular space | - | 205913.11.1819_8.peg | -
GLTMN_GLC_GLCAASE: Galantamine Glucuronide beta-glucuronidase | Galantamine Glucuronide + H2O → D-glucuronate + Galantamine | cytosol | - | 205913.11.408_56.peg | -
GMFL_GLC_GLCAASE: Gemfibrozil 1-O-Beta-Glucuronide beta-glucuronidase | Gemfibrozil 1-O-Beta-Glucuronide + H2O → D-glucuronate + Gemfibrozil + H+ | cytosol | - | 205913.11.408_56.peg | -
GMFL_MIII_GLC_GLCAASE: M3 Glucuronide beta-glucuronidase | M3 Glucuronide + H2O → D-glucuronate + Gemfibrozil M3 (Benzoic Acid Metabolite) + H+ | cytosol | - | 205913.11.408_56.peg | -
GMFL_MII_GLC_GLCAASE: M2 Glucuronide beta-glucuronidase | M2 Glucuronide + H2O → D-glucuronate + Gemfibrozil M2 (Benzyl Alcohol Metabolite) + H+ | cytosol | - | 205913.11.408_56.peg | -
GMFL_MI_GLC_GLCAASE: M1 Glucuronide beta-glucuronidase | M1 Glucuronide + H2O → D-glucuronate + Gemfibrozil M1 (4-Ring Hydroxylated Metabolite) + H+ | cytosol | - | 205913.11.408_56.peg | -
GTACMP_GLCAASE: glucuronide-thiomethyl-acetaminophen conjugate beta-glucuronidase | glucuronide-thiomethyl-acetaminophen conjugate + H2O → D-glucuronate + thiomethyl-conjugate-acetaminophen | cytosol | - | 205913.11.408_56.peg | -
HST_37_DIGLC_GLCAASE: Hesperetin 3 7-Diglucuronide beta-glucuronidase | H2O + Hesperetin 3,7-Diglucuronide → D-glucuronate + Hesperetin 7-O-Glucuronide (Aglycone Of Hesperidin) | cytosol | - | 205913.11.408_56.peg | -
HST_7_GLC_GLCAASE: Hesperetin 7-O-Glucuronide (Aglycone Of Hesperidin) beta-glucuronidase | H2O + Hesperetin 7-O-Glucuronide (Aglycone Of Hesperidin) → D-glucuronate + Hesperetin | cytosol | - | 205913.11.408_56.peg | -
HST_37_DIGLC_GLCAASE2: Hesperetin 3 7-Diglucuronide beta-glucuronidase | H2O + Hesperetin 3,7-Diglucuronide → D-glucuronate + Hesperetin 3-O-Glucuronide (Aglycone Of Hesperidin) | cytosol | - | 205913.11.408_56.peg | -
HST_3_GLC_GLCAASE: Hesperetin 3-O-Glucuronide (Aglycone Of Hesperidin) beta-glucuronidase | H2O + Hesperetin 3-O-Glucuronide (Aglycone Of Hesperidin) → D-glucuronate + Hesperetin | cytosol | - | 205913.11.408_56.peg | -
HST_3GLC_7S_GLCAASE: Hesperetin 3-O-Glucuronide 7-Sulfate beta-glucuronidase | H2O + Hesperetin 3-O-Glucuronide 7-Sulfate → D-glucuronate + H+ + Hesperetin 7-O-Sulfate | cytosol | - | 205913.11.408_56.peg | -
HST_7GLC_3S_GLCAASE: Hesperetin 7-O-Glucuronide 3-Sulfate beta-glucuronidase | H2O + Hesperetin 7-O-Glucuronide 3-Sulfate → D-glucuronate + H+ + Hesperetin 3-O-Sulfate | cytosol | - | 205913.11.408_56.peg | -
IBUPGLUC_GLCAASE: ibuprofen acyl glucuronide beta-glucuronidase | H2O + ibuprofen acyl glucuronide → D-glucuronate + H+ + ibuprofen-S | cytosol | - | 205913.11.408_56.peg | -
IMN_GLC_GLCAASE: Indomethacin Glucuronide beta-glucuronidase | H2O + Indomethacin Glucuronide → D-glucuronate + H+ + Indomethacin | cytosol | - | 205913.11.408_56.peg | -
INV_M1_GLCAASE: Indanyl Glucuronide M1 beta-glucuronidase | H2O + Indanyl Glucuronide M1 → D-glucuronate + H+ + Indinavir | cytosol | - | 205913.11.408_56.peg | -
ISOSORBIDE_5MN_GLC_GLCAASE: Isosorbide 5-Mononitrate 2-Beta-D-Glucuronide beta-glucuronidase | H2O + Isosorbide 5-Mononitrate 2-Beta-D-Glucuronide → D-glucuronate + Isosorbide 5-Mononitrate | cytosol | - | 205913.11.408_56.peg | -
KPROFEN_GLC_GLCAASE: Ketoprofen Glucuronide beta-glucuronidase | H2O + Ketoprofen Glucuronide → D-glucuronate + H+ + Ketoprofen (2-(3-Benzoylphenyl)Propionic Acid) | cytosol | - | 205913.11.408_56.peg | -
LSTN1GLUC_GLCAASE: Losartan-N1-glucuronide beta-glucuronidase | H2O + Losartan-N1-glucuronide → D-glucuronate + H+ + Losartan | cytosol | - | 205913.11.408_56.peg | -
LSTNM4_GLCAASE: Losartan-M4 (glucuronide derivative) beta-glucuronidase | H2O + Losartan-M4 (glucuronide derivative) → D-glucuronate + H+ + Losartan-E3174/ losartan-M6 | cytosol | - | 205913.11.408_56.peg | -
LSTNM7_GLCAASE: Losartan-N2-glucuronide / Losartan-M7 beta-glucuronidase | H2O + Losartan-N2-glucuronide / Losartan-M7 → D-glucuronate + H+ + Losartan | cytosol | - | 205913.11.408_56.peg | -
MDZGLC_GLCAASE: Midazolam-glucuronide beta-glucuronidase | H2O + Midazolam-Glucuronide → D-glucuronate + H+ + Midazolam | cytosol | - | 205913.11.408_56.peg | -
MDZ_GLC_GLCAASE: Midazolam Glucuronide beta-glucuronidase | H2O + Midazolam Glucuronide → D-glucuronate + Midazolam | cytosol | - | 205913.11.408_56.peg | -
MISO_GLC_GLCAASE: Misonidazole Glucuronide beta-glucuronidase | H2O + Misonidazole Glucuronide → D-glucuronate + Misonidazole | cytosol | - | 205913.11.408_56.peg | -
MRPHN_3GLC_GLCAASE: Morphine 3-Glucuronide beta-glucuronidase | H2O + Morphine 3-Glucuronide → D-glucuronate + H+ + Morphine | cytosol | - | 205913.11.408_56.peg | -
MRPHN_6GLC_GLCAASE: Morphine 6-Glucuronide beta-glucuronidase | H2O + Morphine 6-Glucuronide → D-glucuronate + H+ + Morphine | cytosol | - | 205913.11.408_56.peg | -
MTZ_GLC_GLCAASE: Metronidazole Beta-D-Glucuronide beta-glucuronidase | H2O + Metronidazole Beta-D-Glucuronide → D-glucuronate + Metronidazole | cytosol | - | 205913.11.408_56.peg | -
NSLDP_M5_GLC_GLCAASE: Nisoldipine (M5) Glucuronide beta-glucuronidase | H2O + Nisoldipine (M5) Glucuronide → D-glucuronate + H+ + Nisoldipine (M5) | cytosol | - | 205913.11.408_56.peg | -
NVERP_GLC_GLCAASE: Norverapamil Glucuronide beta-glucuronidase | H2O + H+ + Norverapamil Glucuronide → D-glucuronate + Norverapamil | cytosol | - | 205913.11.408_56.peg | -
NZP_NR: Nitrazepam Microbiota nitroreduction | 3 H+ + 3 NADPH + Nitrazepam, Benzalin, Neozepam ⇌ 7-Amino Nitrozepam + 2 H2O + 3 NADP+ | cytosol | - | 205913.11.1266.peg | -
N_OH_PHTN_GLC_GLCAASE: N-Hydroxylated Phenacetin Glucuronide beta-glucuronidase | N-Hydroxylated Phenacetin Glucuronide + H2O → N-Hydroxylated Phenacetin + D-glucuronate | cytosol | - | 205913.11.408_56.peg | -
ODSM_EGLTMN_GLC_GLCAASE: O-Desmethylepigalantamine Glucuronide beta-glucuronidase | H2O + O-Desmethylepigalantamine Glucuronide → D-glucuronate + O-Desmethylepigalantamine | cytosol | - | 205913.11.408_56.peg | -
ODSM_GLTMN_GLC_GLCAASE: O-Desmethylgalantamine Glucuronide beta-glucuronidase | H2O + O-Desmethylgalantamine Glucuronide → D-glucuronate + O-Desmethylgalantamine | cytosol | - | 205913.11.408_56.peg | -
OH_ETR_GLC_GLCAASE: Etravarine Monohydroxylated Glucuronide (M7) beta-glucuronidase | H2O + Etravarine Monohydroxylated Glucuronide (M7) → D-glucuronate + H+ + Etravarine Monohydroxylated (M1, M2, M3) | cytosol | - | 205913.11.408_56.peg | -
OH_PBL_GLC_GLCAASE: Phenobarbital O-Glucuronide beta-glucuronidase | H2O + Phenobarbital O-Glucuronide → D-glucuronate + P-Hydroxyphenobarbital | cytosol | - | 205913.11.408_56.peg | -
PHPPA_GLC_GLCAASE: 3-(3-Hydroxyphenyl)Propionate Glucuronide beta-glucuronidase | H2O + 3-(3-Hydroxyphenyl)Propionate Glucuronide → D-glucuronate + p-hydroxyphenylpropionic acid | cytosol | - | 205913.11.408_56.peg | -
PHTN_GLC_GLCAASE: Phenacetin Glucuronide beta-glucuronidase | H2O + Phenacetin Glucuronide → N-Hydroxylated Phenacetin + D-glucuronate | cytosol | - | 205913.11.408_56.peg | -
PROB_GLC_GLCAASE: Probenecid Acyl Beta-D-Glucuronide beta-glucuronidase | H2O + Probenecid Acyl Beta-D-Glucuronide → D-glucuronate + H+ + Probenecid | cytosol | - | 205913.11.408_56.peg | -
PRONT_GLC_GLCAASE: Prontosil Glucuronide beta-glucuronidase | H2O + Prontosil Glucuronide → D-glucuronate + Prontosil | cytosol | - | 205913.11.408_56.peg | -
PROPL_GLC_GLCAASE: Propranolol Glucuronide beta-glucuronidase | H2O + Propranolol Glucuronide → D-glucuronate + Propranolol | cytosol | - | 205913.11.408_56.peg | -
PRX_MII_GLC_GLCAASE: Paroxetine Mii Glucuronide beta-glucuronidase | H2O + Paroxetine Mii Glucuronide → D-glucuronate + H+ + Paroxetine Mii | cytosol | - | 205913.11.408_56.peg | -
PRX_MI_GLC_GLCAASE: Paroxetine Mi Glucuronide beta-glucuronidase | H2O + Paroxetine Mi Glucuronide → D-glucuronate + H+ + Paroxetine Mi | cytosol | - | 205913.11.408_56.peg | -
PTVSTGLUC_GLCAASE: pitavastatin-glucuronide beta-glucuronidase | 2 H2O + pitavastatin-glucuronide → 2 D-glucuronate + 2 H+ + pitavastatin | cytosol | - | 205913.11.408_56.peg | -
PVSGLUC_GLCAASE: pravastatin glucuronide beta-glucuronidase | H2O + pravastatin glucuronide → D-glucuronate + pravastatin | cytosol | - | 205913.11.408_56.peg | -
R406_GLC_GLCAASE: Lactam N-Glucuronide Of R406 beta-glucuronidase | H2O + Lactam N-Glucuronide Of R406 → D-glucuronate + H+ + R406 | cytosol | - | 205913.11.408_56.peg | -
R529_GLC_GLCAASE: Glucuronide R529 beta-glucuronidase | H2O + Glucuronide R529 → D-glucuronate + H+ + R529 | cytosol | - | 205913.11.408_56.peg | -
REGFNB_GLC_GLCAASE: Regorafenib-glucuronide beta-glucuronidase | H2O + regorafenib-N-ß-glucuronide → D-glucuronate + H+ + Regorafenib | cytosol | - | 205913.11.408_56.peg | -
REP_GLC_GLCAASE: Repaglinide Acyl-Beta-D-Glucuronide beta-glucuronidase | H2O + Repaglinide Acyl-Beta-D-Glucuronide → D-glucuronate + H+ + Repaglinide | cytosol | - | 205913.11.408_56.peg | -
RPN_104557_CB_GLC_GLCAASE: SKF 104557 Carbamyl Glucuronide beta-glucuronidase | H2O + SKF 104557 Carbamyl Glucuronide → CO2 + D-glucuronate + H+ + SKF 104557 (N-Despropyl Ropinirole) | cytosol | - | 205913.11.408_56.peg | -
RPN_96990_GLC_GLCAASE: SKF 96990 Glucuronide beta-glucuronidase | H2O + SKF 96990 Glucuronide → D-glucuronate + SKF 96990 | cytosol | - | 205913.11.408_56.peg | -
RPN_OH_GLC_GLCAASE: SKF 89124 Glucuronide beta-glucuronidase | H2O + SKF 89124 Glucuronide → D-glucuronate + Hydroxy Ropinirole | cytosol | - | 205913.11.408_56.peg | -
RSVGLUC_GLCAASE: rosuvastatin-glucuronide beta-glucuronidase | 2 H2O + rosuvastatin-glucuronide → 2 D-glucuronate + 2 H+ + rosuvastatin | cytosol | - | 205913.11.408_56.peg | -
R_6OH_WARF_GLC_GLCAASE: R-6-Hydroxywarfarin Glucuronate beta-glucuronidase | R-6-Hydroxywarfarin Glucuronate + H2O → R-6-Hydroxywarfarin + D-glucuronate + 2 H+ | cytosol | - | 205913.11.408_56.peg | -
R_7OH_WARF_GLC_GLCAASE: R-7-Hydroxy Warfarin Glucuronate beta-glucuronidase | R-7-Hydroxy Warfarin Glucuronate + H2O → R-7-Hydroxywarfarin + D-glucuronate + 2 H+ | cytosol | - | 205913.11.408_56.peg | -
R_8OH_WARF_GLC_GLCAASE: R-8-Hydroxywarfarin Glucuronate beta-glucuronidase | R-8-Hydroxywarfarin Glucuronate + H2O → R-8-Hydroxywarfarin + D-glucuronate + 2 H+ | cytosol | - | 205913.11.408_56.peg | -
SCH_488128_GLCAASE: SCH 488128 beta-glucuronidase | H2O + SCH 488128 → Ezetimibe + D-glucuronate | cytosol | - | 205913.11.408_56.peg | -
SCH_57871_GLC_GLCAASE: SCH 57871 Glucuronide beta-glucuronidase | H2O + SCH 57871 Glucuronide → D-glucuronate + SCH 57871 | cytosol | - | 205913.11.408_56.peg | -
SFND_1689_GLC_GLCAASE: Nw 1689 Acyl Glucuronide beta-glucuronidase | H2O + Nw 1689 Acyl Glucuronide → D-glucuronate + H+ + Nw 1689 (N-Dealkylated Safinamide) | cytosol | - | 205913.11.408_56.peg | -
SFTZ_GLC_GLCAASE: Sulfathiazole Glucuronide beta-glucuronidase | H2O + Sulfathiazole Glucuronide → D-glucuronate + Sulfathiazole | cytosol | - | 205913.11.408_56.peg | -
SIMVGLUC_GLCAASE: simvastatin-acyl-glucuronide beta-glucuronidase | H2O + simvastatin-acyl-glucuronide → D-glucuronate + H+ + simvastatin dihydroxy acid form | cytosol | - | 205913.11.408_56.peg | -
SMAP_GLC_GLCAASE: 2-Sulfamoylacetylphenol Glucuronide beta-glucuronidase | H2O + 2-Sulfamoylacetylphenol Glucuronide → D-glucuronate + H+ + 2-Sulfamoylacetylphenol | cytosol | - | 205913.11.408_56.peg | -
SN38G_GLCAASE: SN38 glucuronide beta-glucuronidase | H2O + SN38 glucuronide → D-glucuronate + H+ + SN-38 | cytosol | - | 205913.11.408_56.peg | -
SPZ_GLC_GLCAASE: Sulfinpyrazone Glucuronide beta-glucuronidase | H2O + Sulfinpyrazone Glucuronide → D-glucuronate + Sulfinpyrazone | cytosol | - | 205913.11.408_56.peg | -
SPZ_SFN_GLC_GLCAASE: Sulfinpyrazone Sulfone Glucuronide beta-glucuronidase | H2O + Sulfinpyrazone Sulfone Glucuronide → D-glucuronate + Sulfinpyrazone Sulfone | cytosol | - | 205913.11.408_56.peg | -
STG_M3_GLCAASE: Sitagliptin M3 (Ether Glucuronide Conjugate Of A Hydroxylated Derivative) beta-glucuronidase | H2O + Sitagliptin M3 (Ether Glucuronide Conjugate Of A Hydroxylated Derivative) → D-glucuronate + Sitagliptin | cytosol | - | 205913.11.408_56.peg | -
STG_M4_GLCAASE: Sitagliptin M4 (N-Carbomyl Glucuronide Conjugate) beta-glucuronidase | H2O + H+ + Sitagliptin M4 (N-Carbomyl Glucuronide Conjugate) → CO2 + D-glucuronate + Sitagliptin | cytosol | - | 205913.11.408_56.peg | -
S_4OH_WARF_GLC_GLCAASE: S-4-Hydroxywarfarin Glucuronate beta-glucuronidase | S-4-Hydroxywarfarin Glucuronate + H2O → S-4-Hydroxywarfarin + D-glucuronate + 2 H+ | cytosol | - | 205913.11.408_56.peg | -
S_6OH_WARF_GLC_GLCAASE: S-6-Hydroxywarfarin Glucuronate beta-glucuronidase | S-6-Hydroxywarfarin Glucuronate + H2O → S-6-Hydroxywarfarin + D-glucuronate + 2 H+ | cytosol | - | 205913.11.408_56.peg | -
TAT_GLCAASE: N-(2-Methyl-3-Chlorophenyl)-Anthranilic Acid beta-glucuronidase | H2O + N-(2-Methyl-3-Chlorophenyl)-Anthranilic Acid → D-glucuronate + H+ + Tolfenamic Acid | cytosol | - | 205913.11.408_56.peg | -
TGZ_GLC_GLCAASE: Troglitazone Glucuronide beta-glucuronidase | H2O + Troglitazone Glucuronide → D-glucuronate + Troglitazone | cytosol | - | 205913.11.408_56.peg | -
TLF_A_M1_GLCAASE: N-(2-Hydroxymethyl-3-Chlorophenyl)-Anthranilic Acid beta-glucuronidase | H2O + N-(2-Hydroxymethyl-3-Chlorophenyl)-Anthranilic Acid → D-glucuronate + H+ + Tolfenamic Acid 2 | cytosol | - | 205913.11.408_56.peg | -
TLF_A_M2_GLCAASE: N-(2-Hydroxymethyl-3-Chloro-4-Hydroxyphenyl)-Anthranilic Acid beta-glucuronidase | H2O + N-(2-Hydroxymethyl-3-Chloro-4-Hydroxyphenyl)-Anthranilic Acid → D-glucuronate + H+ + Tolfenamic Acid 2A | cytosol | - | 205913.11.408_56.peg | -
TLF_A_M3_GLCAASE: N-(2-Formyl-3-Chlorophenyl) Anthranilic Acid beta-glucuronidase | H2O + N-(2-Formyl-3-Chlorophenyl) Anthranilic Acid → D-glucuronate + H+ + Tolfenamic Acid 3 | cytosol | - | 205913.11.408_56.peg | -
TLF_A_M4A_GLCAASE: Tolfenamic Acid M4A beta-glucuronidase | H2O + Tolfenamic Acid M4A → D-glucuronate + H+ + Tolfenamic Acid 1A | cytosol | - | 205913.11.408_56.peg | -
TLF_A_M4_GLCAASE: N-(2-Methyl-3- Chloro-4-Hydroxyphenyl)-Anthranilic Acid beta-glucuronidase | H2O + N-(2-Methyl-3- Chloro-4-Hydroxyphenyl)-Anthranilic Acid → D-glucuronate + H+ + Tolfenamic Acid 1A | cytosol | - | 205913.11.408_56.peg | -
TLF_A_M5A_GLCAASE: Tolfenamic Acid M5A beta-glucuronidase | H2O + Tolfenamic Acid M5A → D-glucuronate + Tolfenamic Acid 1B | cytosol | - | 205913.11.408_56.peg | -
TLF_A_M5B_GLCAASE: Tolfenamic Acid M5B beta-glucuronidase | H2O + Tolfenamic Acid M5B → D-glucuronate + N-(2-Methyl-3-Chloro-5-Hydroxyphenyl)-Anthranilic Acid | cytosol | - | 205913.11.408_56.peg | -
TLF_A_M5_GLCAASE: N-(2-Methyl-3-Chloro-5-Hydroxyphenyl)-Anthranilic Acid beta-glucuronidase | H2O + N-(2-Methyl-3-Chloro-5-Hydroxyphenyl)-Anthranilic Acid → D-glucuronate + H+ + Tolfenamic Acid 1B | cytosol | - | 205913.11.408_56.peg | -
TLF_A_M6_GLCAASE: N-(2-Carboxy-3-Chlorophenyl)-Anthranilic Acid beta-glucuronidase | H2O + N-(2-Carboxy-3-Chlorophenyl)-Anthranilic Acid → D-glucuronate + H+ + Tolfenamic Acid 4 | cytosol | - | 205913.11.408_56.peg | -
TLF_A_M9_GLCAASE: N-(2-Methyl-3-Chloro-4-Metoxyphenyl)-Anthranilic Acid beta-glucuronidase | H2O + N-(2-Methyl-3-Chloro-4-Metoxyphenyl)-Anthranilic Acid → D-glucuronate + H+ + Tolfenamic Acid 1X | cytosol | - | 205913.11.408_56.peg | -
TLMS_GLC_GLCAASE: Telmisartan Glucuronide beta-glucuronidase | H2O + Telmisartan Glucuronide → D-glucuronate + H+ + Telmisartan | cytosol | - | 205913.11.408_56.peg | -
TOLCP_AC_GLC_GLCAASE: Tolcapone N-Acetyl Amino Glucuronide beta-glucuronidase | H2O + Tolcapone N-Acetyl Amino Glucuronide → D-glucuronate + Tolcapone N-Acetyl Amino Metabolite | cytosol | - | 205913.11.408_56.peg | -
TOLCP_AM_GLC_GLCAASE: Tolcapone Amine Glucuronide beta-glucuronidase | H2O + Tolcapone Amine Glucuronide → D-glucuronate + Tolcapone Amine Derivative | cytosol | - | 205913.11.408_56.peg | -
TOLCP_GLC_GLCAASE: Tolcapone 3-Beta-D-Glucuronide beta-glucuronidase | H2O + Tolcapone 3-Beta-D-Glucuronide → D-glucuronate + Tolcapone | cytosol | - | 205913.11.408_56.peg | -
TPNO_1GLC_4G_GLCAASE: Tempol 1-O-Glucuronide And 4-O-Glucoside beta-glucuronidase | H2O + Tempol 1-O-Glucuronide And 4-O-Glucoside → D-glucuronate + H+ + Tempol 4-O-Glucoside | cytosol | - | 205913.11.408_56.peg | -
TPNO_4GLC_GLCAASE: Tempol 4-O-Glucuronide beta-glucuronidase | H2O + Tempol 4-O-Glucuronide → D-glucuronate + H+ + Tempol Hydroxylamine | cytosol | - | 205913.11.408_56.peg | -
TSACMGLUC_GLCAASE: thiomethyl-sulphoxide-acetaminophen-glucuronide beta-glucuronidase | H2O + thiomethyl-sulphoxide-acetaminophen-glucuronide → D-glucuronate + thiomethyl-sulphoxide-conjugate-acetaminophen | cytosol | - | 205913.11.408_56.peg | -
ELTR_M3_GLCAASE: Eltrombopag M3 (Glucuronide Conjugate) beta-glucuronidase | 2 S-Adenosyl-L-homocysteine + Eltrombopag M3 (Glucuronide Conjugate) + 4 H+ + 2 NADH → 2 S-Adenosyl-L-methionine + D-glucuronate + 2 NAD+ + Sb-611855 (Intermediate Of M3) | cytosol | - | 205913.11.408_56.peg | -
GLC3MEACP_GLCAASE: glucuronide-conjugate of 3-methoxy-acetaminophen beta-glucuronidase | S-Adenosyl-L-methionine + glucuronide-conjugate of 3-methoxy-acetaminophen + H2O → 3-methoxy-acetaminophen + S-Adenosyl-L-homocysteine + D-glucuronate + H+ | cytosol | - | 205913.11.408_56.peg | -